Methane metabolism in Methyloversatilis universalis FAM5
Subsystem of AGORA 1.03 Methyloversatilis universalis FAM5, a genome-scale metabolic model of Methyloversatilis universalis FAM5. It holds 4 reactions and 6 genes.

- Formylmethanofuran + 5,6,7,8-tetrahydromethanopterin + proton <-> N(5)-formyl-5,6,7,8-tetrahydromethanopterin + Methanofuran in the cytosol. 5-formyltransferase, encoded by g.3.peg.189.
- Water + 5,10-Methenyl-5,6,7,8-tetrahydromethanopterin <-> N(5)-formyl-5,6,7,8-tetrahydromethanopterin + proton in the cytosol. 5,10-Methenyltetrahydromethanopterin 10-hydrolase (decyclizing), encoded by g.3.peg.345.
- Formylmethanofuran + Water + Nicotinamide adenine dinucleotide <-> carbon dioxide + Methanofuran + Nicotinamide adenine dinucleotide - reduced in the cytosol. Formylmethanofuran:(NAD) oxidoreductase, encoded by g.3.peg.240.
- Coenzyme F420 + proton + 5,10-Methylenetetrahydromethanopterin <-> Reduced coenzyme F420 + 5,10-Methenyl-5,6,7,8-tetrahydromethanopterin in the cytosol. 5,10-Methylenetetrahydromethanopterin:coenzyme-F420 oxidoreductase, encoded by ((g.3.peg.957 or g.3.peg.645 or g.3.peg.3240)) or ((g.3.peg.645 or g.3.peg.957 or g.3.peg.3240)).